One subsystem of 1316408.3 (emmamglass/Bacterial_Pathogens_GENRE_Database), a genome-scale metabolic model of Streptococcus sp. HSISM1: 15 reactions and 18 genes.
The model file names no subsystems; reactions are grouped by the subsystem or pathway that their identifiers have in BiGG, VMH, KEGG or MetaCyc, so a group may be only a fragment of its pathway.
Identifiers like bpsa:BBU_1201 are KEGG genes, often of other species, which seem to stand in for this genome's matching genes.

1. CobT, EC 2.4.2.21
   Dimethylbenzimidazole + Nicotinate ribonucleotide <-> Niacin + alpha-Ribazole 5'-phosphate + H+  (cytosol)
   Genes: bpsa:BBU_1201

2. alpha-ribazole 5-phosphate phosphatase, EC 3.1.3.73
   H2O + alpha-Ribazole 5'-phosphate -> alpha-Ribazole + Phosphate  (cytosol)
   Genes: thep:DYI95_010310 or bpro:PMF13cell1_03450

3. Hydroxymethylbilane hydro-lyase(cyclizing), EC 4.2.1.75
   Hydroxymethylbilane <-> UroporphyrinogenIII + H2O  (cytosol)
   Genes: tvu:AB849_013105

4. Uroporphyrinogen Methyltransferase, EC 2.1.1.107
   2 S-Adenosyl-L-methionine + UroporphyrinogenIII <-> Precorrin 2 + 2 S-Adenosyl-homocysteine + H+  (cytosol)
   Genes: tvu:AB849_013105

5. S-Adenosyl-L-Methionine:Cobalt-Precorrin-5B (C1)-Methyltransferase, EC 2.1.1.195
   Cobalt-precorrin 5B + S-Adenosyl-L-methionine <-> Cobalt-precorrin 6 + S-Adenosyl-homocysteine + H+  (cytosol)
   Genes: fpa:FPR_29210 or pth:PTH_0951 or fpr:FP2_02770 or fpra:CG447_11805

6. rxn07588, EC 2.1.1.-, 2.1.1.132
   S-Adenosyl-L-methionine + Cobalt-precorrin 6B <-> Cobalt-precorrin 7 + S-Adenosyl-homocysteine + H+  (cytosol)
   Genes: mfo:Metfor_1479

7. Uroporphyrinogen Iii Decarboxylase, EC 4.1.1.37
   4 H+ + UroporphyrinogenIII -> 4 CO2 + CoproporphyrinogenIII  (cytosol)
   Genes: scp:HMPREF0833_11734 or sig:N596_08835

8. Coproporphyrinogen-Iii:S-Adenosyl-L-Methionine Oxidoreductase(Decarboxylating), EC 1.3.98.3, 1.3.99.22
   CoproporphyrinogenIII + 2 S-Adenosyl-L-methionine <-> ProtoporphyrinogenIX + 2 5'-Deoxyadenosine + 2 CO2 + 2 L-Methionine  (cytosol)
   Genes: bwh:A9C19_05950 or csr:Cspa_c34350 or grl:LPB144_08830

9. rxn11665
   Mg-Protoporphyrin IX 13-monomethyl ester + H2O + A <-> 13(1)-Hydroxy-Mg-protoporphyrin IX 13-monomethyl ester + AH2  (cytosol)
   Genes: cyj:Cyan7822_3999

10. rxn11666
   13(1)-Hydroxy-Mg-protoporphyrin IX 13-monomethyl ester + A <-> 13(1)-Oxo-Mg-protoporphyrin IX 13-monomethyl ester + AH2  (cytosol)
   Genes: cyj:Cyan7822_3999

11. rxn11667
   13(1)-Oxo-Mg-protoporphyrin IX 13-monomethyl ester + A <-> Divinylprotochlorophyllide + AH2  (cytosol)
   Genes: cyj:Cyan7822_3999

12. adenosylcobyric acid synthase (glutamine-hydrolysing), EC 6.3.5.10
   Adenosyl cobyrinate diamide + 4 H2O + 4 ATP + 4 L-Glutamine <-> Adenosylcobyric acid + 4 ADP + 4 Phosphate + 4 L-Glutamate + 4 H+  (cytosol)
   Genes: mru:mru_1638

13. Glutamate--Trna Ligase, EC 6.1.1.17, 6.1.1.24
   tRNA-Glu + ATP + L-Glutamate <-> L-Glutamyl-tRNA-Glu + PPi + AMP + H+  (cytosol)
   Genes: scp:HMPREF0833_11309

14. RXN-10642, EC 4.1.1.37
   UroporphyrinogenI + 4 H+ -> CoproporphyrinogenI + 4 CO2  (cytosol)
   Genes: scp:HMPREF0833_11734 or sig:N596_08835

15. Anaerobic Cobalt Chelatase, EC 4.99.1.3
   Co2+ + Sirohydrochlorin <-> Cobalt-precorrin 2 + 2 H+  (cytosol)
   Genes: kal:KALB_1452

Subsystem: Porphyrin and chlorophyll metabolism